45067.5 (emmamglass/ProbioticsAndWomensHealth): Lysine degradation
Organism: Legionella lansingensis
4 reactions and 6 genes.
The model file names no subsystems; reactions are grouped by the subsystem or pathway that their identifiers have in BiGG, VMH, KEGG or MetaCyc, so a group may be only a fragment of its pathway.
The model names genes by KEGG entries, such as hhu:AR456_09255. These are probably homologs, not this organism's own genes.

1. 4-Trimethylammoniobutanoate,2-oxoglutarate:oxygen oxidoreductase (3-hydroxylating), EC 1.14.11.1
   gamma-butyrobetaine + O2 + 2-Oxoglutarate → Succinate + D-Carnitine + CO2  (cytosol)
   Genes: hhu:AR456_09255 or kal:KALB_3391

2. L-Lysine 2,3-aminomutase, EC 5.4.3.2
   L-Lysine ⇌ L-beta-Lysine  (cytosol)
   Genes: tgr:Tgr7_1231

3. glutarate-semialdehyde:NAD+ oxidoreductase, EC 1.2.1.20
   5-Oxopentanoate + H2O + NAD ⇌ Glutarate + NADH + 2 H+  (cytosol)
   Genes: llg:44548918_01205 or enc:ECL_00740

4. D-Lysine:2-oxocarboxylate aminotransferase, EC 2.6.1.21
   D-Lysine + 2-Oxo acid ⇌ 2-Oxo-6-aminocaproate + D-Amino acid  (cytosol)
   Genes: llg:44548918_01474

Genes: hhu:AR456_09255, kal:KALB_3391, tgr:Tgr7_1231, llg:44548918_01205, enc:ECL_00740, llg:44548918_01474